2572075.3 (emmamglass/PATHGENN): Pyrimidine metabolism
Organism: Campylobacter jejuni
34 reactions and 29 genes.
The model file names no subsystems; reactions are grouped by the subsystem or pathway that their identifiers have in BiGG, VMH, KEGG or MetaCyc, so a group may be only a fragment of its pathway.
The model names genes by KEGG entries, such as cjs:CJS3_0877. These are probably homologs, not this organism's own genes.

- Hydracrylic acid + NADP ⇌ 3-Oxopropanoate + NADPH + H+ in the cytosol. 3-Hydroxypropionate:Nadp+ Oxidoreductase (EC 1.1.1.-, 1.1.1.298), encoded by cjs:CJS3_0877.
- H2O + CMP ⇌ Cytosine + alpha-D-Ribose 5-phosphate in the cytosol. Cytidine-5'-Monophosphate Phosphoribohydrolase (EC 3.2.2.10), encoded by gni:GNIT_2476.
- H2O + 2 ATP + L-Glutamine + H2CO3 → 2 ADP + Phosphate + L-Glutamate + 2 H+ + Carbamoylphosphate in the cytosol. CARBPSYN-RXN (EC 6.3.5.5), encoded by cjp:A911_01345 or haxi:HAALTHF_04080n or cje:Cj1494c.
- L-Aspartate + Carbamoylphosphate → Phosphate + H+ + N-Carbamoyl-L-aspartate in the cytosol. ASPCARBTRANS-RXN (EC 2.1.3.2), encoded by cje:Cj1098.
- N-Carbamoyl-L-aspartate + H+ ⇌ H2O + S-Dihydroorotate in the cytosol. Dihydroorotase (EC 3.5.2.3), encoded by cjl:PJ17_01275 or cju:C8J_1139.
- S-Dihydroorotate + Chinone ⇌ Orotate + Quinol in the cytosol. (S)-dihydroorotate:quinone oxidoreductase (EC 1.3.5.2), encoded by cju:C8J_0755.
- PPi + H+ + Orotidylic acid ⇌ PRPP + Orotate in the cytosol. OPRT (EC 2.4.2.10), encoded by cjj:CJJ81176_0258.
- Uracil + PRPP → PPi + H+ + UMP in the cytosol. UMP diphosphorylase (EC 2.4.2.9), encoded by cjp:A911_06245.
- UMP + ATP + H+ ⇌ UDP + ADP in the cytosol. Ump Kinase (EC 2.7.4.14, 2.7.4.22, 2.7.4.4), encoded by cje:Cj1274c.
- H2O + UMP → Uridine + Phosphate in the cytosol. Rxnqt-4150 (EC 3.1.3.5), encoded by cje:Cj0293.
- ATP + UDP ⇌ ADP + UTP in the cytosol. ATP:UDP phosphotransferase (EC 2.7.4.6), encoded by cju:C8J_0309.
- UTP + H2O + ATP + L-Glutamine → ADP + Phosphate + L-Glutamate + CTP + 2 H+ in the cytosol. CTP synthase (EC 6.3.4.2), encoded by hhm:BN341_18130 or cjj:CJJ81176_0054.
- CDP + ATP ⇌ ADP + CTP in the cytosol. ATP:CDP phosphotransferase (EC 2.7.4.6), encoded by cju:C8J_0309.
- H2O + CTP + H+ ⇌ NH3 + UTP in the cytosol. CTP aminohydrolase (EC 3.5.4.13), encoded by cje:Cj1292.
- ATP + NH3 + UTP → ADP + Phosphate + CTP + 2 H+ in the cytosol. Utp:Ammonia Ligase (Adp-Forming) (EC 6.3.4.2), encoded by hhm:BN341_18130 or cjj:CJJ81176_0054.
- 2'-Deoxy-5-hydroxymethylcytidine-5'-diphosphate + ATP ⇌ 2'-Deoxy-5-hydroxymethylcytidine-5'-triphosphate + ADP in the cytosol. Atp:2'-Deoxy-5-Hydroxymethylcytidine-5'-Diphosphate Phosphotransferase (EC 2.7.4.6), encoded by cju:C8J_0309.
- dCMP + H2O → Deoxycytidine + Phosphate in the cytosol. 5'-Nucleotidase (Dcmp) (EC 3.1.3.-, 3.1.3.5), encoded by cje:Cj0293 or fsa:C5Q98_00870.
- H2O + CMP → Cytidine + Phosphate in the cytosol. Cytidine-5'-Monophosphate Phosphohydrolase (EC 3.1.3.5, 3.1.3.91), encoded by cje:Cj0293.
- UppppU + H2O → UTP + H+ + UMP in the cytosol. P1,P4-Bis(5'-Uridyl)-Tetraphosphate Uridylohydrolase (EC 3.6.1.17), encoded by nox:C5F49_07400.
- Orotidylic acid + H+ → CO2 + UMP in the cytosol. ODCase (EC 4.1.1.23), encoded by cjy:QZ67_00383.
- trdox + NADPH + H+ ⇌ trdrd + NADP in the cytosol. Thioredoxin Reductase (Nadph) (EC 1.6.4.5, 1.8.1.9), encoded by bbev:BBEV_2608 or tsm:ASU32_13775 or cje:Cj0146c or cje:Cj0559.
- UDP + trdrd ⇌ H2O + dUDP + trdox in the cytosol. 2'-Deoxyuridine 5'-diphosphate:oxidized-thioredoxin (EC 1.17.4.1), encoded by cjer:H730_01455 or cjp:A911_00115.
- dUMP + ATP + H+ ⇌ dUDP + ADP in the cytosol. ATP:dUMP phosphotransferase (EC 2.7.4.4, 2.7.4.9), encoded by cje:Cj0766c.
- ATP + dUDP ⇌ ADP + dUTP in the cytosol. Dudp Phosphotransferase (EC 2.7.4.6), encoded by cju:C8J_0309.
- dUTP + H2O → PPi + 2 H+ + dUMP in the cytosol. Dutp Pyrophosphatase (EC 3.6.1.19, 3.6.1.23), encoded by cjn:ICDCCJ07001_1310.
- H2O + dUMP → Deoxyuridine + Phosphate in the cytosol. 5'-Nucleotidase (Dump) (EC 3.1.3.5), encoded by cje:Cj0293 or fsa:C5Q98_00870.
- ATP + Deoxyuridine ⇌ ADP + H+ + dUMP in the cytosol. ATP:deoxyuridine 5'-phosphotransferase (EC 2.7.1.21), no gene assigned.
- 5-10-Methylenetetrahydrofolate + dUMP + FADH2 ⇌ FAD + Tetrahydrofolate + dTMP in the cytosol. 5,10-Methylenetetrahydrofolate,Nadph:Dump C-Methyltransferase (EC 2.1.1.148), encoded by cje:Cj0026c.
- dTMP + ATP + H+ ⇌ dTDP + ADP in the cytosol. Thymidylate Kinase (EC 2.7.4.12, 2.7.4.13, 2.7.4.9), encoded by cje:Cj0766c.
- ATP + dTDP ⇌ TTP + ADP in the cytosol. Dtdp Phosphotransferase (EC 2.7.4.6), encoded by cju:C8J_0309.
- H2O + dTMP → Thymidine + Phosphate in the cytosol. 5'-nucleotidase (dTMP) (EC 3.1.3.35, 3.1.3.5), encoded by cje:Cj0293 or fsa:C5Q98_00870.
- H2O + H+ + dCTP ⇌ NH3 + dUTP in the cytosol. Dctp Deaminase (EC 3.5.4.13), encoded by cje:Cj1292.
- CDP + trdrd ⇌ H2O + dCDP + trdox in the cytosol. 2'-Deoxycytidine diphosphate:oxidized-thioredoxin 2'-oxidoreductase (EC 1.17.4.1), encoded by cjer:H730_01455 or cjp:A911_00115.
- dCDP + ATP ⇌ dCTP + ADP in the cytosol. Dcdp Phosphotransferase (EC 2.7.4.6), encoded by cju:C8J_0309.